Cell wall biosynthesis in Salmonella enterica subsp enterica serovar Heidelberg str CFSAN00326
Subsystem of AGORA2 Salmonella enterica subsp enterica serovar Heidelberg str CFSAN00326, a genome-scale metabolic model of Salmonella enterica subsp enterica serovar Heidelberg str CFSAN00326, version 2.01. It holds 35 reactions and 23 genes.

reaction | equation | compartment | EC | gene rule | PMID
Ethanolamine ammonia-lyase | Ethanolamine → Acetaldehyde + Ammonium | cytosol | 4.3.1.7 | CFSAN00326_RS40505 or CFSAN00326_RS40500 | -
glucosamine-1-phosphate N-acetyltransferase | Acetyl-CoA + D-Glucosamine 1-phosphate → N-Acetyl-D-glucosamine 1-phosphate + CoA + H+ | cytosol | 2.3.1.157 | 1182168.3.4165_5_4.peg | -
glutamine synthetase (uaaAgld) | ATP + Ammonium + Undecaprenyl-diphospho-N-acetylmuramoyl-(N-acetylglucosamine)-L-alanyl-D-glutamyl-L-lysyl-D-alanyl-D-alanine → ADP + H+ + phosphate + Undecaprenyl-diphospho-N-acetylmuramoyl-(N-acetylglucosamine)-L-alanyl-D-glutaminyl-L-lysyl-D-alanyl-D-alanine | cytosol | 6.3.1.2 | CFSAN00326_RS29635 | -
Hexadecanoyl(palmitoyl)-glycerol-3-phosphate O-acyltransferase | Glycerol 3-phosphate + fa6coa,Iso-C16:0 CoA Isohexadecanoyl-CoA ⇌ 1-hexadecanoyl-sn-glycerol 3-phosphate + CoA | cytosol | - | CFSAN00326_RS39420 or (CFSAN00326_RS33105 and CFSAN00326_RS28820) | -
phosphoglucosamine mutase | D-Glucosamine 1-phosphate ⇌ D-Glucosamine 6-phosphate | cytosol | 5.4.2.10 | 1182168.3.1658_3.peg | -
Stearoyl-glycerol-3-phosphate O-acyltransferase | Glycerol 3-phosphate + Stearoyl-CoA (n-C18:0CoA) → 1-octadecanoyl-sn-glycerol 3-phosphate + CoA | cytosol | - | CFSAN00326_RS39420 or (CFSAN00326_RS28820 and CFSAN00326_RS33105) | -
Tetradecanoyl-CoA(myristoyl)-glycerol-3-phosphate O-acyltransferase | Glycerol 3-phosphate + Tetradecanoyl-CoA (n-C14:0CoA) ⇌ 1-tetradecanoyl-sn-glycerol 3-phosphate + CoA | cytosol | - | CFSAN00326_RS39420 or (CFSAN00326_RS28820 and CFSAN00326_RS33105) | -
dTDP-4-amino-4,6-dideoxy-D-glucose transaminase | dTDP-4-dehydro-6-deoxy-alpha-D-glucose(2-) + L-glutamate → 2-Oxoglutarate + dTDP-4-amino-4,6-dideoxy-D-galactose | cytosol | 2.6.1.59 | CFSAN00326_RS24760 | -
dTDP-4-amino-4,6-dideoxy-D-glucose acetyltransferase | Acetyl-CoA + dTDP-4-amino-4,6-dideoxy-D-galactose → CoA + dTDP-4-acetamido-4,6-dideoxy-D-galactose + H+ | cytosol | 2.3.1.210 | CFSAN00326_RS24765 | -
DTDP-4-Dehydrorhamnose 3, 5-Epimerase | dTDP-4-dehydro-6-deoxy-alpha-D-glucose(2-) → dTDP-4-dehydro-6-deoxy-L-mannose(2-) | cytosol | 5.1.3.13 | CFSAN00326_RS34570 | -
myristoyl-lipoteichoic acid synthesis (n=24), linked, N-acetylglucosamine substituted | Myristoyllipoteichoic acid (n=24), linked, unsubstituted + 24 UDP-N-acetyl-alpha-D-glucosamine(2-) ⇌ 24 H+ + Myristoyllipoteichoic acid (n=24), linked, N-acetyl-D-glucosamine + 24 UDP | cytosol | 2.7.8.- | CFSAN00326_RS24795 | -
palmitoyl-lipoteichoic acid synthesis (n=24), linked, N-acetylglucosamine substituted | Palmitoyllipoteichoic acid (n=24), linked, unsubstituted + 24 UDP-N-acetyl-alpha-D-glucosamine(2-) ⇌ 24 H+ + Palmitoyllipoteichoic acid (n=24), linked, N-acetyl-D-glucosamine + 24 UDP | cytosol | 2.7.8.- | CFSAN00326_RS24795 | -
stearoyl-lipoteichoic acid synthesis (n=24), linked, N-acetylglucosamine substituted | Stearoyllipoteichoic acid (n=24), linked, unsubstituted + 24 UDP-N-acetyl-alpha-D-glucosamine(2-) ⇌ 24 H+ + Stearoyllipoteichoic acid (n=24), linked, N-acetyl-D-glucosamine + 24 UDP | cytosol | 2.7.8.- | CFSAN00326_RS24795 | -
anteisopentadecanoyl-lipoteichoic acid synthesis (n=24), linked, N-acetylglucosamine substituted | Anteisopentadecanoyllipoteichoic acid (n=24), linked, unsubstituted + 24 UDP-N-acetyl-alpha-D-glucosamine(2-) ⇌ Anteisopentadecanoyllipoteichoic acid (n=24), linked, N-acetyl-D-glucosamine + 24 H+ + 24 UDP | cytosol | 2.7.8.- | CFSAN00326_RS24795 | -
anteisoheptadecanoyl-lipoteichoic acid synthesis (n=24), linked, N-acetylglucosamine substituted | Anteisoheptadecanoyllipoteichoic acid (n=24), linked, unsubstituted + 24 UDP-N-acetyl-alpha-D-glucosamine(2-) ⇌ Anteisoheptadecanoyllipoteichoic acid (n=24), linked, N-acetyl-D-glucosamine + 24 H+ + 24 UDP | cytosol | 2.7.8.- | CFSAN00326_RS24795 | -
isotetradecanoyl-lipoteichoic acid synthesis (n=24), linked, N-acetylglucosamine substituted | Isotetradecanoyllipoteichoic acid (n=24), linked, unsubstituted + 24 UDP-N-acetyl-alpha-D-glucosamine(2-) ⇌ 24 H+ + Isotetradecanoyllipoteichoic acid (n=24), linked, N-acetyl-D-glucosamine + 24 UDP | cytosol | 2.7.8.- | CFSAN00326_RS24795 | -
isopentadecanoyl-lipoteichoic acid synthesis (n=24), linked, N-acetylglucosamine substituted | Isopentadecanoyllipoteichoic acid (n=24), linked, unsubstituted + 24 UDP-N-acetyl-alpha-D-glucosamine(2-) ⇌ 24 H+ + Isopentadecanoyllipoteichoic acid (n=24), linked, N-acetyl-D-glucosamine + 24 UDP | cytosol | 2.7.8.- | CFSAN00326_RS24795 | -
isohexadecanoyl-lipoteichoic acid synthesis (n=24), linked, N-acetylglucosamine substituted | Isohexadecanoyllipoteichoic acid (n=24), linked, unsubstituted + 24 UDP-N-acetyl-alpha-D-glucosamine(2-) ⇌ 24 H+ + Isohexadecanoyllipoteichoic acid (n=24), linked, N-acetyl-D-glucosamine + 24 UDP | cytosol | 2.7.8.- | CFSAN00326_RS24795 | -
isoheptadecanoyl-lipoteichoic acid synthesis (n=24), linked, N-acetylglucosamine substituted | Isoheptadecanoyllipoteichoic acid (n=24), linked, unsubstituted + 24 UDP-N-acetyl-alpha-D-glucosamine(2-) ⇌ 24 H+ + Isoheptadecanoyllipoteichoic acid (n=24), linked, N-acetyl-D-glucosamine + 24 UDP | cytosol | 2.7.8.- | CFSAN00326_RS24795 | -
UDP-N-acetylenolpyruvoylglucosamine reductase | H+ + NADPH + UDP-N-acetyl-3-O-(1-carboxyvinyl)-D-glucosamine → NADP+ + UDP-N-acetylmuramate | cytosol | 1.1.1.158 | CFSAN00326_RS39955 | -
UDP-N-acetylmuramoyl-L-alanine synthetase | L-alanine + ATP + UDP-N-acetylmuramate → ADP + H+ + phosphate + UDP-N-acetylmuramoyl-L-alanine | cytosol | 6.3.2.8 | CFSAN00326_RS39575 | -
UDP-N-acetylmuramoyl-L-alanyl-D-glutamate synthetase | ATP + D-Glutamate + UDP-N-acetylmuramoyl-L-alanine → ADP + H+ + phosphate + UDP-N-acetylmuramoyl-L-alanyl-D-glutamate | cytosol | 6.3.2.9 | CFSAN00326_RS39590 | -
UDP-N-acetylmuramoyl-L-alanyl-D-glutamyl-meso-2,6-diaminopimelate synthetase | meso-2,6-Diaminoheptanedioate + ATP + UDP-N-acetylmuramoyl-L-alanyl-D-glutamate → ADP + H+ + phosphate + UDP-N-acetylmuramoyl-L-alanyl-D-gamma-glutamyl-meso-2,6-diaminopimelate | cytosol | 6.3.2.13 | CFSAN00326_RS39605 | -
UDP-N-acetylmuramoyl-L-alanyl-D-glutamyl-meso-2,6-diaminopimeloyl-D-alanyl-D-alanine synthetase | D-Alanyl-D-alanine + ATP + UDP-N-acetylmuramoyl-L-alanyl-D-gamma-glutamyl-meso-2,6-diaminopimelate → ADP + H+ + phosphate + UDP-N-acetylmuramoyl-L-alanyl-D-glutamyl-meso-2,6-diaminopimeloyl-D-alanyl-D-alanine | cytosol | 6.3.2.15 | - | -
phospho-N-acetylmuramoyl-pentapeptide-transferase (meso-2,6-diaminopimelate) | Undecaprenyl phosphate + UDP-N-acetylmuramoyl-L-alanyl-D-glutamyl-meso-2,6-diaminopimeloyl-D-alanyl-D-alanine → Undecaprenyl-diphospho-N-acetylmuramoyl-L-alanyl-D-glutamyl-meso-2,6-diaminopimeloyl-D-alanyl-D-alanine + UMP | cytosol | 2.7.8.13 | CFSAN00326_RS39595 | -
UDP-N-acetylglucosamine-N-acetylmuramyl-(pentapeptide)pyrophosphoryl-undecaprenol N-acetylglucosamine transferase | UDP-N-acetyl-alpha-D-glucosamine(2-) + Undecaprenyl-diphospho-N-acetylmuramoyl-L-alanyl-D-glutamyl-meso-2,6-diaminopimeloyl-D-alanyl-D-alanine → H+ + Undecaprenyl-diphospho-N-acetylmuramoyl-(N-acetylglucosamine)-L-ala-D-glu-meso-2,6-diaminopimeloyl-D-ala-D-ala + UDP | cytosol | 2.4.1.227 | CFSAN00326_RS39580 | -
glutamine synthetase (uaagmda) | ATP + Ammonium + Undecaprenyl-diphospho-N-acetylmuramoyl-(N-acetylglucosamine)-L-ala-D-glu-meso-2,6-diaminopimeloyl-D-ala-D-ala → ADP + H+ + phosphate + Undecaprenyl-diphospho-N-acetylmuramoyl-(N-acetylglucosamine)-L-alanyl-D-glutaminyl-meso-2,6-diaminopimeloyl-D-alanyl-D-alanine | cytosol | 6.3.1.2 | CFSAN00326_RS29635 | -
Peptidoglycan subunit synthesis | Peptidoglycan polymer (n-1 subunits) + H+ + Undecaprenyl-diphospho-N-acetylmuramoyl-(N-acetylglucosamine)-L-ala-D-glu-meso-2,6-diaminopimeloyl-D-ala-D-ala → Peptidoglycan polymer (n subunits) + CO2 + Undecaprenyl diphosphate | cytosol | - | CFSAN00326_RS27150 or CFSAN00326_RS30220 | -
undecaprenyl-diphosphatase | H2O + Undecaprenyl diphosphate → H+ + phosphate + Undecaprenyl phosphate | cytosol | 3.6.1.27 | CFSAN00326_RS33095 | -
UDP-N-acetylglucosamine:undecaprenylphosphate N-acetylglucosamine -1-phosphate transferase | UDP-N-acetyl-alpha-D-glucosamine(2-) + Undecaprenyl phosphate → UMP + Undecaprenyl diphospho N-acetyl-glucosamine | cytosol | 2.7.8.33 | CFSAN00326_RS24795 | -
phospho-N-acetylmuramoyl-pentapeptide-transferase (gamma-glutamate) | UDP-N-acetylmuramoyl-L-alanyl-gamma-D-glutamyl-L-lysyl-D-alanyl-D-alanine + Undecaprenyl phosphate → Undecaprenyl-diphospho-N-acetylmuramoyl-L-alanyl-gamma-D-glutamyl-L-lysyl-D-alanyl-D-alanine + UMP | cytosol | 2.7.8.13 | CFSAN00326_RS39595 | -
UDP-N-acetylglucosamine-N-acetylmuramyl-(pentapeptide)pyrophosphoryl-undecaprenol N-acetylglucosamine transferase | Undecaprenyl-diphospho-N-acetylmuramoyl-L-alanyl-gamma-D-glutamyl-L-lysyl-D-alanyl-D-alanine + UDP-N-acetyl-alpha-D-glucosamine(2-) → H+ + Undecaprenyl-diphospho-N-acetylmuramoyl-(N-acetylglucosamine)-L-alanyl-gamma-D-glutamyl-L-lysyl-D-alanyl-D-alanine + UDP | cytosol | 2.4.1.227 | CFSAN00326_RS39580 | -
glutamine synthetase (uaaGgla) | ATP + Ammonium + Undecaprenyl-diphospho-N-acetylmuramoyl-(N-acetylglucosamine)-L-alanyl-gamma-D-glutamyl-L-lysyl-D-alanyl-D-alanine → ADP + H+ + phosphate + Undecaprenyl-diphospho-N-acetylmuramoyl-(N-acetylglucosamine)-L-alanyl-D-isoglutaminyl-L-lysyl-D-alanyl-D-alanine | cytosol | 6.3.1.2 | CFSAN00326_RS29635 | -
Undecaprenyl diphosphate synthase | Farnesyl diphosphate + 8 Isopentenyl diphosphate → 8 Diphosphate + Undecaprenyl diphosphate | cytosol | 2.5.1.31 | CFSAN00326_RS26990 | -
URFGTT | 2-Octaprenyl-6-methoxy-1,4-benzoquinone + S-Adenosyl-L-methionine → 2-Octaprenyl-3-methyl-6-methoxy-1,4-benzoquinone + S-Adenosyl-L-homocysteine + H+ | cytosol | 2.1.1.- | 1182168.3.71_13.peg | -

Genes: CFSAN00326_RS24795, CFSAN00326_RS40505, CFSAN00326_RS40500, 1182168.3.4165_5_4.peg, CFSAN00326_RS29635, CFSAN00326_RS39420, CFSAN00326_RS33105, CFSAN00326_RS28820, CFSAN00326_RS39595, CFSAN00326_RS27150, CFSAN00326_RS30220, 1182168.3.1658_3.peg, CFSAN00326_RS24765, CFSAN00326_RS24760, CFSAN00326_RS34570, CFSAN00326_RS39605, CFSAN00326_RS39580, CFSAN00326_RS39590, CFSAN00326_RS39575, CFSAN00326_RS39955, CFSAN00326_RS33095, CFSAN00326_RS26990, 1182168.3.71_13.peg